# Metabolic pathways - Rhizobium leguminosarum bv. trifolii WSM1325 (part 7 of 10)
KEGG pathway rlg01100
Organism: Rhizobium leguminosarum bv. trifolii WSM1325 (Prokaryotes > Bacteria > Alphaproteobacteria > Rhizobium)
Projected from a reference pathway through KEGG orthologs, so not all of it need apply to this organism.

## Further reactions
* (4R)-4-Hydroxy-2-oxoglutarate <=> L-erythro-4-Hydroxyglutamate. D-Aspartate + (4R)-4-Hydroxy-2-oxoglutarate <=> Oxaloacetate + L-erythro-4-Hydroxyglutamate (R05053, EC 2.6.1.21). Catalysed by D-alanine transaminase: Rleg_0536, Rleg_1818.
* Glyoxylate <=> Glycolate. Glycolate + Acceptor <=> Glyoxylate + Reduced acceptor (R00476, EC 1.1.99.14). Catalysed by glycolate dehydrogenase FAD-linked subunit: Rleg_0494; glycolate dehydrogenase FAD-binding subunit: Rleg_0495; glycolate dehydrogenase iron-sulfur subunit: Rleg_0497.
* Pyridoxine <=> Pyridoxine phosphate. ATP + Pyridoxine <=> ADP + Pyridoxine phosphate (R01909, EC 2.7.1.35). Catalysed by pyridoxine kinase: Rleg_4236.
* Hydroxypyruvate <=> 2-Hydroxy-3-oxopropanoate (R01394, EC 5.3.1.22). Catalysed by hydroxypyruvate isomerase: Rleg_3371, Rleg_3378, Rleg_5294.
* Glycine <=> L-2-Amino-3-oxobutanoic acid. Acetyl-CoA + Glycine <=> CoA + L-2-Amino-3-oxobutanoic acid (R00371, EC 2.3.1.29). Catalysed by glycine C-acetyltransferase: Rleg_2959.
* Glycine <=> L-Threonine. L-Threonine <=> Glycine + Acetaldehyde (R00751, EC 4.1.2.48). Catalysed by threonine aldolase: Rleg_3617.
* L-Threonine <=> L-2-Amino-3-oxobutanoic acid. L-Threonine + NAD+ <=> L-2-Amino-3-oxobutanoic acid + NADH + H+ (R01465, EC 1.1.1.103). Catalysed by threonine 3-dehydrogenase: Rleg_2958.
* alpha-Aminopropiononitrile <=> Alanine. alpha-Aminopropiononitrile + 2 H2O <=> Alanine + Ammonia (R03542, EC 3.5.5.1). Catalysed by nitrilase: Rleg_0020.
* gamma-Amino-gamma-cyanobutanoate <=> Glutamate. gamma-Amino-gamma-cyanobutanoate + 2 H2O <=> Glutamate + Ammonia (R01887, EC 3.5.5.1). Catalysed by nitrilase: Rleg_0020.
* L-Aspartate <=> D-Aspartate (R00491, EC 5.1.1.13). Catalysed by aspartate racemase: Rleg_2760.
* Pyruvate <=> (S)-Lactate. (S)-Lactate + 2 Ferricytochrome c <=> Pyruvate + 2 Ferrocytochrome c + 2 H+ (R00196, EC 1.1.2.3). Catalysed by L-lactate dehydrogenase (cytochrome): Rleg_0085, Rleg_1708, Rleg_3143.
* Acetate <=> Acetyl adenylate. ATP + Acetate <=> Diphosphate + Acetyl adenylate (R00316, EC 6.2.1.1). Catalysed by acetyl-CoA synthetase: Rleg_3834, Rleg_4245.
* Acetyl adenylate <=> Acetyl-CoA. Acetyl adenylate + CoA <=> AMP + Acetyl-CoA (R00236, EC 6.2.1.1). Catalysed by acetyl-CoA synthetase: Rleg_3834, Rleg_4245.
* Acetaldehyde <=> Acetate. Acetaldehyde + NAD+ + H2O <=> Acetate + NADH + H+ (R00710, EC 1.2.1.3). Catalysed by aldehyde dehydrogenase (NAD+): Rleg_2281, Rleg_5026.
* Acetaldehyde <=> Acetate. Acetaldehyde + NADP+ + H2O <=> Acetate + NADPH + H+ (R00711, EC 1.2.1.-). Catalysed by aldehyde dehydrogenase: Rleg_3801.
* Methylphosphonate <=> alpha-D-Ribose 1-methylphosphonate 5-triphosphate. ATP + Methylphosphonate <=> alpha-D-Ribose 1-methylphosphonate 5-triphosphate + Adenine (R10185, EC 2.7.8.37). Catalysed by alpha-D-ribose 1-methylphosphonate 5-triphosphate synthase subunit PhnL: Rleg_4433; alpha-D-ribose 1-methylphosphonate 5-triphosphate synthase subunit PhnI: Rleg_4436; alpha-D-ribose 1-methylphosphonate 5-triphosphate synthase subunit PhnH: Rleg_4437; alpha-D-ribose 1-methylphosphonate 5-triphosphate synthase subunit PhnG: Rleg_4438.
* alpha-D-Ribose 1-methylphosphonate 5-triphosphate <=> alpha-D-Ribose 1-methylphosphonate 5-phosphate. alpha-D-Ribose 1-methylphosphonate 5-triphosphate + H2O <=> alpha-D-Ribose 1-methylphosphonate 5-phosphate + Diphosphate (R10186, EC 3.6.1.63). Catalysed by alpha-D-ribose 1-methylphosphonate 5-triphosphate diphosphatase: Rleg_1239, Rleg_4426.
* alpha-D-Ribose 1-methylphosphonate 5-phosphate <=> alpha-D-Ribose 1,2-cyclic phosphate 5-phosphate. alpha-D-Ribose 1-methylphosphonate 5-phosphate + S-Adenosyl-L-methionine + Reduced acceptor <=> alpha-D-Ribose 1,2-cyclic phosphate 5-phosphate + Methane + L-Methionine + 5'-Deoxyadenosine + Acceptor (R10204, EC 4.7.1.1). Catalysed by alpha-D-ribose 1-methylphosphonate 5-phosphate C-P lyase: Rleg_4435.
* alpha-D-Ribose 1,2-cyclic phosphate 5-phosphate <=> D-Ribose 1,5-bisphosphate. alpha-D-Ribose 1,2-cyclic phosphate 5-phosphate + H2O <=> D-Ribose 1,5-bisphosphate (R10205, EC 3.1.4.55). Catalysed by phosphoribosyl 1,2-cyclic phosphate phosphodiesterase: Rleg_1988.
* D-Ribose 1,5-bisphosphate <=> 5-Phospho-alpha-D-ribose 1-diphosphate. D-Ribose 1,5-bisphosphate + ATP <=> 5-Phospho-alpha-D-ribose 1-diphosphate + ADP (R06836, EC 2.7.4.23). Catalysed by ribose 1,5-bisphosphokinase: Rleg_4425.
* (S)-Lactate <=> Lactoyl-CoA. Lactoyl-CoA + Propanoate <=> (S)-Lactate + Propanoyl-CoA (R01449, EC 2.8.3.1). Catalysed by propionate CoA-transferase: Rleg_1479.
* Pyruvate <=> (R)-Lactate. (R)-Lactate + 2 Ferricytochrome c <=> Pyruvate + 2 Ferrocytochrome c + 2 H+ (R00197, EC 1.1.2.4). Catalysed by D-lactate dehydrogenase (cytochrome): Rleg_2807.
* Acetyl phosphate <=> Acetate. Acetyl phosphate + H2O <=> Acetate + Orthophosphate (R00317, EC 3.6.1.7). Catalysed by acylphosphatase: Rleg_2230.
* Pyruvate <=> Acetyl-CoA. Pyruvate + CoA + NAD+ <=> Acetyl-CoA + CO2 + NADH + H+ (R00209, EC 1.2.1.104). Catalysed by pyruvate dehydrogenase E1 component subunit alpha: Rleg_1796; pyruvate dehydrogenase E1 component subunit beta: Rleg_1797; dihydrolipoyl dehydrogenase: Rleg_1801, Rleg_3964, Rleg_6500; pyruvate dehydrogenase E2 component (dihydrolipoyllysine-residue acetyltransferase): Rleg_1798.
* Pyruvate <=> L-Cysteine. L-Cysteine + H2O <=> Hydrogen sulfide + Pyruvate + Ammonia (R00782, EC 4.4.1.13). Catalysed by cysteine-S-conjugate beta-lyase: Rleg_1761.
* L-Cystine <=> Thiocysteine. L-Cystine + H2O <=> Pyruvate + Ammonia + Thiocysteine (R02408, EC 4.4.1.13). Catalysed by cysteine-S-conjugate beta-lyase: Rleg_1761.
* L-Cysteate <=> 3-Sulfopyruvate. L-Cysteate + 2-Oxoglutarate <=> 3-Sulfopyruvate + L-Glutamate (R02433, EC 2.6.1.1). Catalysed by aspartate aminotransferase: Rleg_2997, Rleg_6368; aspartate aminotransferase: Rleg_4005.
* L-Cysteate <=> Pyruvate. L-Cysteate + H2O <=> Pyruvate + HSO3- + Ammonia (R07634, EC 4.4.1.25). Catalysed by L-cysteate sulfo-lyase: Rleg_6848.
* Pyruvate <=> D-Alanine. D-Alanine + 2-Oxoglutarate <=> Pyruvate + D-Glutamate (R01148, EC 2.6.1.21). Catalysed by D-alanine transaminase: Rleg_0536, Rleg_1818.
* D-Alanine <=> D-Alanyl-D-alanine. ATP + 2 D-Alanine <=> ADP + Orthophosphate + D-Alanyl-D-alanine (R01150, EC 6.3.2.4). Catalysed by D-alanine-D-alanine ligase: Rleg_2342, Rleg_2848.
* Pyruvate <=> D-Alanine. D-Amino acid + Pyruvate <=> 2-Oxo acid + D-Alanine (R01344, EC 2.6.1.21). Catalysed by D-alanine transaminase: Rleg_0536, Rleg_1818.
* Pyruvate <=> Mercaptopyruvate. Mercaptopyruvate + Thioredoxin <=> Hydrogen sulfide + Pyruvate + Thioredoxin disulfide (R03105, EC 2.8.1.2). Catalysed by thiosulfate/3-mercaptopyruvate sulfurtransferase: Rleg_1615.
* Pyruvate <=> Acetate. Pyruvate + Ubiquinone + H2O <=> Acetate + Ubiquinol + CO2 (R03145, EC 1.2.5.1). Catalysed by pyruvate dehydrogenase (quinone): Rleg_5572.
* 3-Sulfinylpyruvate <=> 3-Sulfino-L-alanine. 3-Sulfino-L-alanine + 2-Oxoglutarate <=> 3-Sulfinylpyruvate + L-Glutamate (R02619, EC 2.6.1.1). Catalysed by aspartate aminotransferase: Rleg_2997, Rleg_6368; aspartate aminotransferase: Rleg_4005.
* L-Cysteine + [Enzyme]-cysteine <=> [Enzyme]-S-sulfanylcysteine. [Enzyme]-cysteine + L-Cysteine <=> [Enzyme]-S-sulfanylcysteine + L-Alanine (R07460, EC 2.8.1.7). Catalysed by cysteine desulfurase: Rleg_2108.
* Mercaptopyruvate <=> L-Cysteine. L-Cysteine + 2-Oxoglutarate <=> Mercaptopyruvate + Glutamate (R00896, EC 2.6.1.1). Catalysed by aspartate aminotransferase: Rleg_2997, Rleg_6368; aspartate aminotransferase: Rleg_4005.
* Methylglyoxal <=> Hydroxyacetone. Methylglyoxal + NADH + H+ <=> Hydroxyacetone + NAD+ (R10718, EC 1.1.1.-). Catalysed by methylglyoxal reductase: Rleg_5158.
* Phosphoenolpyruvate <=> Pyruvate. Nucleoside triphosphate + Pyruvate <=> NDP + Phosphoenolpyruvate (R02320, EC 2.7.1.40). Catalysed by pyruvate kinase: Rleg_3590.
* Oxaloacetate <=> L-Aspartate. L-Aspartate + H2O + Oxygen <=> Oxaloacetate + Ammonia + Hydrogen peroxide (R00357, EC 1.4.3.16). Catalysed by L-aspartate oxidase: Rleg_7189.
* Glyoxylate <=> Glycolate. Glycolate + NAD+ <=> Glyoxylate + NADH + H+ (R00717, EC 1.1.1.26). Catalysed by glyoxylate reductase: Rleg_4409.
* 2-Oxoglutarate <=> Succinyl-CoA. 2-Oxoglutarate + CoA + NAD+ <=> Succinyl-CoA + CO2 + NADH + H+ (R08549, EC 1.2.1.105). Catalysed by 2-oxoglutarate dehydrogenase E1 component: Rleg_3970; dihydrolipoyl dehydrogenase: Rleg_1801, Rleg_3964, Rleg_6500; 2-oxoglutarate dehydrogenase E2 component (dihydrolipoamide succinyltransferase): Rleg_3968.
* D-Glutamate <=> D-Glutamine. D-Glutamine + H2O <=> D-Glutamate + Ammonia (R01579, EC 3.5.1.2). Catalysed by glutaminase: Rleg_2155; phosphoribosylformylglycinamidine synthase subunit PurQ / glutaminase: Rleg_2138.
* Long-chain acyl-[acyl-carrier protein] <=> 5'-Methylthioadenosine. Acyl-[acyl-carrier protein] + S-Adenosyl-L-methionine <=> Acyl-carrier protein + 5'-Methylthioadenosine + N-Acyl-L-homoserine lactone (R08940, EC 2.3.1.184). Catalysed by acyl homoserine lactone synthase: Rleg_2929; acyl homoserine lactone synthase: Rleg_5481.
* Succinate semialdehyde <=> 2,4-Dihydroxyhept-2-enedioate. Succinate semialdehyde + Pyruvate <=> 2,4-Dihydroxyhept-2-enedioate (R01647, EC 4.1.2.52). Catalysed by 4-hydroxy-2-oxoheptanedioate aldolase: Rleg_6690.
* 2-Hydroxy-6-oxoocta-2,4,7-trienoate <=> 3-Vinylcatechol. 3-Vinylcatechol + Oxygen <=> 2-Hydroxy-6-oxoocta-2,4,7-trienoate (R05404, EC 1.13.11.2). Catalysed by catechol 2,3-dioxygenase: Rleg_5525; catechol 2,3-dioxygenase: Rleg_0993.
* 2-Methylpropanoyl-CoA <=> 2-Methylprop-2-enoyl-CoA. 2-Methylpropanoyl-CoA + Acceptor <=> 2-Methylprop-2-enoyl-CoA + Reduced acceptor (R02661, EC 1.3.8.1, 1.3.8.7). Catalysed by butyryl-CoA dehydrogenase: Rleg_6504; acyl-CoA dehydrogenase: Rleg_4124, Rleg_6429.
* 2-Methylprop-2-enoyl-CoA <=> (S)-3-Hydroxyisobutyryl-CoA. 2-Methylprop-2-enoyl-CoA + H2O <=> (S)-3-Hydroxyisobutyryl-CoA (R04224, EC 4.2.1.17). Catalysed by enoyl-CoA hydratase: Rleg_4640; 3-hydroxyacyl-CoA dehydrogenase / enoyl-CoA hydratase / 3-hydroxybutyryl-CoA epimerase: Rleg_0244.
* (S)-3-Hydroxyisobutyrate <=> (S)-Methylmalonate semialdehyde. (S)-3-Hydroxyisobutyrate + NAD+ <=> (S)-Methylmalonate semialdehyde + NADH + H+ (R05066, EC 1.1.1.31). Catalysed by 3-hydroxyisobutyrate dehydrogenase: Rleg_6723.
* (S)-Methylmalonate semialdehyde <=> Propanoyl-CoA. (S)-Methylmalonate semialdehyde + CoA + NAD+ <=> Propanoyl-CoA + CO2 + NADH + H+ (R00935, EC 1.2.1.27). Catalysed by malonate-semialdehyde dehydrogenase (acetylating) / methylmalonate-semialdehyde dehydrogenase: Rleg_0419.
* (S)-Methylmalonate semialdehyde <=> Methylmalonate. (S)-Methylmalonate semialdehyde + NAD+ + H2O <=> Methylmalonate + NADH + H+ (R03869, EC 1.2.1.3). Catalysed by aldehyde dehydrogenase (NAD+): Rleg_2281, Rleg_5026.
* (S)-Methylmalonate semialdehyde <=> L-3-Aminoisobutanoate. L-Alanine + (S)-Methylmalonate semialdehyde <=> Pyruvate + L-3-Aminoisobutanoate (R04187, EC 2.6.1.18). Catalysed by beta-alanine--pyruvate transaminase: Rleg_3097, Rleg_4783.
* 2-Methylpropanoyl-CoA <=> [Dihydrolipoyllysine-residue (2-methylpropanoyl)transferase] S-(2-methylpropanoyl)dihydrolipoyllysine. 2-Methylpropanoyl-CoA + Enzyme N6-(dihydrolipoyl)lysine <=> CoA + [Dihydrolipoyllysine-residue (2-methylpropanoyl)transferase] S-(2-methylpropanoyl)dihydrolipoyllysine (R02662, EC 2.3.1.168). Catalysed by 2-oxoisovalerate dehydrogenase E2 component (dihydrolipoyl transacylase): Rleg_6501.
* Phosphatidylcholine <=> Phosphatidate. Phosphatidylcholine + H2O <=> Phosphatidate + Choline (R01310, EC 3.1.4.4). Catalysed by phospholipase D1/2: Rleg_5129.
* D-Phenylalanine <=> Phenylpyruvate. D-Phenylalanine + H2O + Quinone <=> Phenylpyruvate + Ammonia + Hydroquinone (R01374, EC 1.4.5.1). Catalysed by D-amino-acid dehydrogenase: Rleg_2449, Rleg_4777.
* Phenylpyruvate <=> 2-Hydroxyphenylacetate. Phenylpyruvate + Oxygen <=> 2-Hydroxyphenylacetate + CO2 (R01372, EC 1.13.11.27). Catalysed by 4-hydroxyphenylpyruvate dioxygenase: Rleg_1510.
* D-Phenylalanine <=> Phenylpyruvate. D-Phenylalanine + 2-Oxoglutarate <=> Phenylpyruvate + D-Glutamate (R01582, EC 2.6.1.21). Catalysed by D-alanine transaminase: Rleg_0536, Rleg_1818.
* 2-Phenylacetamide <=> Phenylacetic acid. 2-Phenylacetamide + H2O <=> Phenylacetic acid + Ammonia (R02540, EC 3.5.1.4). Catalysed by amidase: Rleg_6180, Rleg_6200, Rleg_6652.
* Benzene-1,2,4-triol <=> 2-Maleylacetate. Benzene-1,2,4-triol + Oxygen <=> 2-Maleylacetate (R03891, EC 1.13.11.37). Catalysed by hydroxyquinol 1,2-dioxygenase: Rleg_5533.
* Benzene-1,2,4-triol <=> 3-Hydroxy-cis,cis-muconate. Benzene-1,2,4-triol + Oxygen <=> 3-Hydroxy-cis,cis-muconate (R04061, EC 1.13.11.37). Catalysed by hydroxyquinol 1,2-dioxygenase: Rleg_5533.
* 3-Fumarylpyruvate <=> Fumarate + Pyruvate. 3-Fumarylpyruvate + H2O <=> Fumarate + Pyruvate (R01085, EC 3.7.1.20). Catalysed by fumarylpyruvate hydrolase: Rleg_2706.
* L-Phenylalanine <=> N-Acetyl-L-phenylalanine. Acetyl-CoA + L-Phenylalanine <=> CoA + N-Acetyl-L-phenylalanine (R00693, EC 2.3.1.53). Catalysed by L-phenylalanine/L-methionine N-acetyltransferase: Rleg_2839.
* L-Phenylalanine <=> 2-Phenylacetamide. L-Phenylalanine + Oxygen <=> 2-Phenylacetamide + CO2 (R00698, EC 1.11.1.21). Catalysed by catalase-peroxidase: Rleg_4726.
* L-Phenylalanine <=> L-Tyrosine. Tetrahydrobiopterin + L-Phenylalanine + Oxygen <=> Dihydrobiopterin + L-Tyrosine + H2O (R01795, EC 1.14.16.1). Catalysed by phenylalanine-4-hydroxylase: Rleg_1507.
* Mandelonitrile <=> Prunasin. Prunasin + H2O <=> Mandelonitrile + D-Glucose (R02558, EC 3.2.1.21). Catalysed by beta-glucosidase: Rleg_6030; beta-glucosidase: Rleg_3701.
* Prunasin <=> Amygdalin. Prunasin + D-Glucose <=> Amygdalin + H2O (R02985, EC 3.2.1.21). Catalysed by beta-glucosidase: Rleg_6030; beta-glucosidase: Rleg_3701.
* Isoquercitrin <=> Rutin. Rutin + H2O <=> Isoquercitrin + beta-L-Rhamnose (R13063, EC 3.2.1.40). Catalysed by alpha-L-rhamnosidase: Rleg_6531.
* Quercetin <=> Isoquercitrin. Isoquercitrin + H2O <=> Quercetin + beta-D-Glucose (R13065, EC 3.2.1.21). Catalysed by beta-glucosidase: Rleg_6030; beta-glucosidase: Rleg_3701.
* Feruloyl-CoA <=> 4-Hydroxy-3-methoxyphenyl-beta-hydroxypropanoyl-CoA. Feruloyl-CoA + H2O <=> 4-Hydroxy-3-methoxyphenyl-beta-hydroxypropanoyl-CoA (R05772, EC 4.1.2.61). Catalysed by feruloyl-CoA hydratase/lyase: Rleg_4811.
* 4-Hydroxy-3-methoxyphenyl-beta-hydroxypropanoyl-CoA <=> 4-Hydroxy-3-methoxy-benzaldehyde. 4-Hydroxy-3-methoxyphenyl-beta-hydroxypropanoyl-CoA <=> 4-Hydroxy-3-methoxy-benzaldehyde + Acetyl-CoA (R05773, EC 4.1.2.61). Catalysed by feruloyl-CoA hydratase/lyase: Rleg_4811.
* 4-Coumaryl alcohol <=> p-Hydroxyphenyl lignin (R04007, EC 1.11.1.21). Catalysed by catalase-peroxidase: Rleg_4726.
* Coniferyl alcohol <=> Guaiacyl lignin (R02596, EC 1.11.1.21). Catalysed by catalase-peroxidase: Rleg_4726.
* Sinapyl alcohol <=> Syringyl lignin (R03919, EC 1.11.1.21). Catalysed by catalase-peroxidase: Rleg_4726.
* Itaconate <=> Itaconyl-CoA. ATP + Itaconate + CoA <=> ADP + Orthophosphate + Itaconyl-CoA (R02404, EC 6.2.1.5). Catalysed by succinyl-CoA synthetase alpha subunit: Rleg_3971; succinyl-CoA synthetase beta subunit: Rleg_3973.
* Glycerone phosphate <=> Methylglyoxal. Glycerone phosphate <=> Methylglyoxal + Orthophosphate (R01016, EC 4.2.3.3). Catalysed by methylglyoxal synthase: Rleg_4444.
* 2-Deoxy-5-keto-D-gluconic acid 6-phosphate <=> 2-Deoxy-5-keto-D-gluconic acid. 2-Deoxy-5-keto-D-gluconic acid + ATP <=> 2-Deoxy-5-keto-D-gluconic acid 6-phosphate + ADP (R05661, EC 2.7.1.92). Catalysed by 5-dehydro-2-deoxygluconokinase: Rleg_1135.
* D-Fructose 6-phosphate <=> D-Fructose 1,6-bisphosphate. Diphosphate + D-Fructose 6-phosphate <=> Orthophosphate + D-Fructose 1,6-bisphosphate (R00764, EC 2.7.1.90). Catalysed by diphosphate-dependent phosphofructokinase: Rleg_2869.
* D-Ribulose 5-phosphate <=> D-Ribulose. ATP + D-Ribulose <=> ADP + D-Ribulose 5-phosphate (R01526, EC 2.7.1.47). Catalysed by D-ribulokinase: Rleg_3746, Rleg_6255.
* D-Ribulose <=> Ribitol. Ribitol + NAD+ <=> D-Ribulose + NADH + H+ (R01895, EC 1.1.1.56). Catalysed by ribitol 2-dehydrogenase: Rleg_0292, Rleg_6256, Rleg_6324.
* GTP <=> GMP. GTP + H2O <=> GMP + Diphosphate (R00426, EC 3.6.1.9). Catalysed by nucleoside triphosphate diphosphatase: Rleg_1821.
* GTP <=> Guanosine 3'-diphosphate 5'-triphosphate. ATP + GTP <=> AMP + Guanosine 3'-diphosphate 5'-triphosphate (R00429, EC 2.7.6.5). Catalysed by GTP diphosphokinase / guanosine-3',5'-bis(diphosphate) 3'-diphosphatase: Rleg_1146.
* Guanosine 3'-diphosphate 5'-triphosphate <=> Guanosine 3',5'-bis(diphosphate). Guanosine 3'-diphosphate 5'-triphosphate + H2O <=> Guanosine 3',5'-bis(diphosphate) + Orthophosphate (R03409, EC 3.6.1.11, 3.6.1.40). Catalysed by exopolyphosphatase / guanosine-5'-triphosphate,3'-diphosphate pyrophosphatase: Rleg_0472, Rleg_1245.
* Guanosine 3',5'-bis(diphosphate) <=> GDP. Guanosine 3',5'-bis(diphosphate) + H2O <=> GDP + Diphosphate (R00336, EC 3.1.7.2). Catalysed by GTP diphosphokinase / guanosine-3',5'-bis(diphosphate) 3'-diphosphatase: Rleg_1146.
* GDP <=> GTP. GTP + Pyruvate <=> GDP + Phosphoenolpyruvate (R00430, EC 2.7.1.40). Catalysed by pyruvate kinase: Rleg_3590.
* GTP <=> 3',5'-Cyclic GMP. GTP <=> 3',5'-Cyclic GMP + Diphosphate (R00434, EC 4.6.1.1). Catalysed by adenylate cyclase: Rleg_0018, Rleg_0831, Rleg_0956, Rleg_1248, Rleg_1960, Rleg_2024, Rleg_2375, Rleg_2399, Rleg_2490, Rleg_2493, Rleg_2682, Rleg_2702, Rleg_2817, Rleg_3418, Rleg_3419, Rleg_3642, Rleg_3663, Rleg_3770, Rleg_3791, Rleg_6629, Rleg_7104, Rleg_7122.
* Guanine <=> GMP. GMP + Diphosphate <=> Guanine + 5-Phospho-alpha-D-ribose 1-diphosphate (R01229, EC 2.4.2.22, 2.4.2.8). Catalysed by hypoxanthine phosphoribosyltransferase: Rleg_3863; xanthine phosphoribosyltransferase: Rleg_1591.
* Xanthine <=> Xanthosine 5'-phosphate. Xanthosine 5'-phosphate + Diphosphate <=> Xanthine + 5-Phospho-alpha-D-ribose 1-diphosphate (R02142, EC 2.4.2.22, 2.4.2.8). Catalysed by hypoxanthine phosphoribosyltransferase: Rleg_3863; xanthine phosphoribosyltransferase: Rleg_1591.
* Xanthosine 5'-phosphate <=> Xanthosine. Xanthosine 5'-phosphate + H2O <=> Xanthosine + Orthophosphate (R02719, EC 3.1.3.5). Catalysed by 5'/3'-nucleotidase: Rleg_1689; 5'-nucleotidase / UDP-sugar diphosphatase: Rleg_3605.
* Xanthosine <=> Xanthine. Xanthosine + Orthophosphate <=> Xanthine + alpha-D-Ribose 1-phosphate (R02297, EC 2.4.2.1). Catalysed by purine-nucleoside phosphorylase: Rleg_4463.
* dGTP <=> dGMP. dGTP + H2O <=> dGMP + Diphosphate (R01855, EC 3.6.1.-). Catalysed by XTP/dITP diphosphohydrolase: Rleg_0004.
* dGTP <=> Deoxyguanosine. dGTP + H2O <=> Deoxyguanosine + Triphosphate (R01856, EC 3.1.5.1). Catalysed by dGTPase: Rleg_1679.
* Deoxyguanosine <=> dGMP. dGMP + H2O <=> Deoxyguanosine + Orthophosphate (R01968, EC 3.1.3.5, 3.1.3.89). Catalysed by 5'/3'-nucleotidase: Rleg_1689; 5'-nucleotidase: Rleg_1164; 5'-nucleotidase / UDP-sugar diphosphatase: Rleg_3605.
* Deoxyguanosine <=> Guanine. Deoxyguanosine + Orthophosphate <=> Guanine + 2-Deoxy-D-ribose 1-phosphate (R01969, EC 2.4.2.1). Catalysed by purine-nucleoside phosphorylase: Rleg_4463.
* Dihydrofolate <=> Folate. Dihydrofolate + NAD+ <=> Folate + NADH + H+ (R02235, EC 1.5.1.3). Catalysed by dihydrofolate reductase: Rleg_2801.
* Folate <=> Tetrahydrofolate. Tetrahydrofolate + 2 NAD+ <=> Folate + 2 NADH + 2 H+ (R00937, EC 1.5.1.3). Catalysed by dihydrofolate reductase: Rleg_2801.
* Tetrahydrofolate <=> 10-Formyltetrahydrofolate. 10-Formyltetrahydrofolate + H2O <=> Formate + Tetrahydrofolate (R00944, EC 3.5.1.10). Catalysed by formyltetrahydrofolate deformylase: Rleg_4496, Rleg_6579.
* Folinic acid <=> 5,10-Methenyltetrahydrofolate. ATP + Folinic acid + H+ <=> ADP + Orthophosphate + 5,10-Methenyltetrahydrofolate (R02301, EC 6.3.3.2). Catalysed by 5-formyltetrahydrofolate cyclo-ligase: Rleg_3505, Rleg_5032.
* Tetrahydrofolate <=> 10-Formyltetrahydrofolate. L-Methionyl-tRNA + 10-Formyltetrahydrofolate <=> Tetrahydrofolate + N-Formylmethionyl-tRNA (R03940, EC 2.1.2.9). Catalysed by methionyl-tRNA formyltransferase: Rleg_0075.
* Tetrahydrofolate <=> 5,10-Methenyltetrahydrofolate. 5'-Phosphoribosylglycinamide + 5,10-Methenyltetrahydrofolate + H2O <=> 5'-Phosphoribosyl-N-formylglycinamide + Tetrahydrofolate (R04326, EC 2.1.2.2). Catalysed by phosphoribosylglycinamide formyltransferase 1: Rleg_1240.
* Folate <=> Tetrahydrofolate. Tetrahydrofolate + 2 NADP+ <=> Folate + 2 NADPH + 2 H+ (R00940, EC 1.5.1.3). Catalysed by dihydrofolate reductase: Rleg_2801.
* Dihydrofolate <=> Folate. Dihydrofolate + NADP+ <=> Folate + NADPH + H+ (R02236, EC 1.5.1.3). Catalysed by dihydrofolate reductase: Rleg_2801.
* L-Methionine <=> Methanethiol. O-Acetyl-L-homoserine + Methanethiol <=> L-Methionine + Acetate (R00651, EC 2.5.1.49). Catalysed by O-acetylhomoserine (thiol)-lyase: Rleg_1329.
* Thiosulfate <=> Sulfite. Thiosulfate + Cyanide ion <=> Sulfite + Thiocyanate (R01931, EC 2.8.1.1). Catalysed by thiosulfate/3-mercaptopyruvate sulfurtransferase: Rleg_1615.
* AMP <=> Adenine. AMP + H2O <=> Adenine + D-Ribose 5-phosphate (R00182, EC 3.2.2.4). Catalysed by AMP nucleosidase: Rleg_1114.
* Adenosine <=> Adenine. Adenosine + Orthophosphate <=> Adenine + alpha-D-Ribose 1-phosphate (R01561, EC 2.4.2.1). Catalysed by purine-nucleoside phosphorylase: Rleg_4463; purine-nucleoside/S-methyl-5'-thioadenosine phosphorylase / adenosine deaminase: Rleg_3023.
* AMP <=> Adenine. AMP + Diphosphate <=> Adenine + 5-Phospho-alpha-D-ribose 1-diphosphate (R00190, EC 2.4.2.7). Catalysed by adenine phosphoribosyltransferase: Rleg_3039.
* ATP <=> AMP. ATP + H2O <=> AMP + Diphosphate (R00087, EC 3.6.1.9). Catalysed by nucleoside triphosphate diphosphatase: Rleg_1821.
* ATP <=> 3',5'-Cyclic AMP. ATP <=> 3',5'-Cyclic AMP + Diphosphate (R00089, EC 4.6.1.1). Catalysed by adenylate cyclase: Rleg_0018, Rleg_0831, Rleg_0956, Rleg_1248, Rleg_1960, Rleg_2024, Rleg_2375, Rleg_2399, Rleg_2490, Rleg_2493, Rleg_2682, Rleg_2702, Rleg_2817, Rleg_3418, Rleg_3419, Rleg_3642, Rleg_3663, Rleg_3770, Rleg_3791, Rleg_6629, Rleg_7104, Rleg_7122.
* 3',5'-Cyclic AMP <=> AMP. 3',5'-Cyclic AMP + H2O <=> AMP (R00191, EC 3.1.4.53). Catalysed by 3',5'-cyclic-AMP phosphodiesterase: Rleg_6761.
* dATP <=> dADP. dATP + Pyruvate <=> dADP + Phosphoenolpyruvate (R01138, EC 2.7.1.40). Catalysed by pyruvate kinase: Rleg_3590.
* dADP <=> dAMP. ATP + dAMP <=> ADP + dADP (R01547, EC 2.7.4.3). Catalysed by adenylate kinase: Rleg_1451.
* dAMP <=> Deoxyadenosine. dAMP + H2O <=> Deoxyadenosine + Orthophosphate (R02088, EC 3.1.3.5, 3.1.3.89). Catalysed by 5'/3'-nucleotidase: Rleg_1689; 5'-nucleotidase: Rleg_1164; 5'-nucleotidase / UDP-sugar diphosphatase: Rleg_3605.
* Deoxyadenosine <=> Deoxyinosine. Deoxyadenosine + H2O <=> Deoxyinosine + Ammonia (R02556, EC 3.5.4.4). Catalysed by adenosine deaminase: Rleg_4468.
* Deoxyadenosine <=> Adenine. Deoxyadenosine + Orthophosphate <=> Adenine + 2-Deoxy-D-ribose 1-phosphate (R02557, EC 2.4.2.1). Catalysed by purine-nucleoside phosphorylase: Rleg_4463.
* Methanesulfonic acid <=> Sulfite. Methanesulfonic acid + Reduced FMN + Oxygen <=> FMN + Sulfite + H2O + Formaldehyde (R10206, EC 1.14.14.34, 1.14.14.5). Catalysed by FMN reductase: Rleg_6093; alkanesulfonate monooxygenase: Rleg_1636, Rleg_2305, Rleg_6403.
* L-Methionine <=> Methanethiol. L-Methionine + H2O <=> Methanethiol + Ammonia + 2-Oxobutanoate (R00654, EC 4.4.1.11). Catalysed by methionine-gamma-lyase: Rleg_4740.
* Cob(II)yrinate a,c diamide <=> Cob(I)yrinate a,c diamide. 2 Cob(II)yrinate a,c diamide + Reduced FMN <=> 2 Cob(I)yrinate a,c diamide + FMN + 2 H+ (R05218, EC 1.16.8.-). Catalysed by cob(II)yrinic acid a,c-diamide reductase: Rleg_2123.
* Cob(I)yrinate a,c diamide <=> Adenosyl cobyrinate a,c diamide. Cob(I)yrinate a,c diamide + ATP <=> Adenosyl cobyrinate a,c diamide + Triphosphate (R05220, EC 2.5.1.17). Catalysed by cob(I)alamin adenosyltransferase: Rleg_3852; cob(I)alamin adenosyltransferase: Rleg_2370.
* 1-(5'-Phosphoribosyl)-5-amino-4-imidazolecarboxamide <=> 5-Amino-4-imidazolecarboxyamide. 1-(5'-Phosphoribosyl)-5-amino-4-imidazolecarboxamide + Diphosphate <=> 5-Amino-4-imidazolecarboxyamide + 5-Phospho-alpha-D-ribose 1-diphosphate (R04378, EC 2.4.2.7). Catalysed by adenine phosphoribosyltransferase: Rleg_3039.
* Hypoxanthine <=> Adenine. Adenine + H2O <=> Hypoxanthine + Ammonia (R01244, EC 3.5.4.2). Catalysed by adenine deaminase: Rleg_1650, Rleg_3101, Rleg_3451, Rleg_4006.
* Hypoxanthine <=> Deoxyinosine. Deoxyinosine + Orthophosphate <=> Hypoxanthine + 2-Deoxy-D-ribose 1-phosphate (R02748, EC 2.4.2.1). Catalysed by purine-nucleoside phosphorylase: Rleg_4463.
* IMP <=> Hypoxanthine. IMP + Diphosphate <=> Hypoxanthine + 5-Phospho-alpha-D-ribose 1-diphosphate (R01132, EC 2.4.2.8). Catalysed by hypoxanthine phosphoribosyltransferase: Rleg_3863.
* Dimethylallyl diphosphate <=> tRNA containing 6-isopentenyladenosine. Dimethylallyl diphosphate + tRNA adenine <=> Diphosphate + tRNA containing 6-isopentenyladenosine (R01122, EC 2.5.1.75). Catalysed by tRNA dimethylallyltransferase: Rleg_2796.
* 3-Methyl-2-oxobutanoic acid <=> [Dihydrolipoyllysine-residue (2-methylpropanoyl)transferase] S-(2-methylpropanoyl)dihydrolipoyllysine. 3-Methyl-2-oxobutanoic acid + Enzyme N6-(lipoyl)lysine <=> [Dihydrolipoyllysine-residue (2-methylpropanoyl)transferase] S-(2-methylpropanoyl)dihydrolipoyllysine + CO2 (R01701, EC 1.2.4.4). Catalysed by 2-oxoisovalerate dehydrogenase E1 component subunit alpha: Rleg_6503; 2-oxoisovalerate dehydrogenase E1 component subunit beta: Rleg_6502.
* 2-Oxobutanoate <=> 2-(alpha-Hydroxypropyl)thiamine diphosphate. 2-Oxobutanoate + Thiamin diphosphate <=> 2-(alpha-Hydroxypropyl)thiamine diphosphate + CO2 (R10996, EC 1.2.4.4). Catalysed by 2-oxoisovalerate dehydrogenase E1 component subunit alpha: Rleg_6503; 2-oxoisovalerate dehydrogenase E1 component subunit beta: Rleg_6502.
* 2-(alpha-Hydroxypropyl)thiamine diphosphate <=> Enzyme N6-(S-propyldihydrolipoyl)lysine. 2-(alpha-Hydroxypropyl)thiamine diphosphate + Enzyme N6-(lipoyl)lysine <=> Enzyme N6-(S-propyldihydrolipoyl)lysine + Thiamin diphosphate (R10997, EC 1.2.4.4). Catalysed by 2-oxoisovalerate dehydrogenase E1 component subunit alpha: Rleg_6503; 2-oxoisovalerate dehydrogenase E1 component subunit beta: Rleg_6502.
* (S)-3-Methyl-2-oxopentanoic acid <=> [Dihydrolipoyllysine-residue (2-methylpropanoyl)transferase] S-(2-methylbutanoyl)dihydrolipoyllysine. (S)-3-Methyl-2-oxopentanoic acid + Enzyme N6-(lipoyl)lysine <=> [Dihydrolipoyllysine-residue (2-methylpropanoyl)transferase] S-(2-methylbutanoyl)dihydrolipoyllysine + CO2 (R04225, EC 1.2.4.4). Catalysed by 2-oxoisovalerate dehydrogenase E1 component subunit alpha: Rleg_6503; 2-oxoisovalerate dehydrogenase E1 component subunit beta: Rleg_6502.
* (S)-2-Methylbutanoyl-CoA <=> [Dihydrolipoyllysine-residue (2-methylpropanoyl)transferase] S-(2-methylbutanoyl)dihydrolipoyllysine. (S)-2-Methylbutanoyl-CoA + Enzyme N6-(dihydrolipoyl)lysine <=> CoA + [Dihydrolipoyllysine-residue (2-methylpropanoyl)transferase] S-(2-methylbutanoyl)dihydrolipoyllysine (R03174, EC 2.3.1.168). Catalysed by 2-oxoisovalerate dehydrogenase E2 component (dihydrolipoyl transacylase): Rleg_6501.
* alpha-D-Glucose <=> D-Fructose (R00878, EC 5.3.1.5). Catalysed by xylose isomerase: Rleg_3709.
* D-Fructose <=> D-Fructose 6-phosphate. ATP + D-Fructose <=> ADP + D-Fructose 6-phosphate (R00760, EC 2.7.1.4). Catalysed by fructokinase: Rleg_0139.
